One subsystem of Path2Models BMID000000140979, a genome-scale metabolic model of Salmonella pullorum (strain RKS5078 / SGSC2294): 28 reactions and 30 genes.
The model assigns no subsystems; reactions are grouped by the KEGG pathway of their KEGG reaction, so a group may be only a fragment of its pathway. Arrows are two-way because the pipeline did not curate directions.

1. L-aspartate:oxygen oxidoreductase, EC 1.4.3.16
   H(+) + hydrogen peroxide + Iminoaspartate <-> dioxygen + L-aspartate(1-)  (intracellular)
   Genes: SPUL_0285 or MetaCyc_GH9O_334_MONOMER

2. L-aspartate:NADP+ oxidoreductase (deaminating), EC 1.4.1.21
   H(+) + H(+) + Iminoaspartate + NADPH <-> L-aspartate(1-) + NADP(+)  (intracellular)
   Genes: SPUL_0285

3. L-aspartate:NAD+ oxidoreductase (deaminating), EC 1.4.1.21
   H(+) + H(+) + NADH(2-) + Iminoaspartate <-> L-aspartate(1-) + NAD(+)  (intracellular)
   Genes: SPUL_0285

4. deamido-NAD+:ammonia ligase (AMP-forming), EC 6.3.1.5, 6.3.5.1
   H(+) + diphosphate(3-) + AMP + NAD(+) <-> NH4(+) + ATP + deamido-NAD(2-)  (intracellular)
   Genes: SPUL_1126 or MetaCyc_GH9O_2028_MONOMER

5. ATP:nicotinamide-nucleotide adenylyltransferase, EC 2.7.7.1, 2.7.7.18
   H(+) + nicotinate beta-D-ribonucleotide + ATP <-> diphosphate(3-) + deamido-NAD(2-)  (intracellular)
   Genes: SPUL_2315 or MetaCyc_GH9O_2898_MONOMER

6. Deamido-NAD+:L-glutamine amido-ligase (AMP-forming), EC 6.3.1.5, 6.3.5.1
   H2O + ATP + deamido-NAD(2-) + L-glutamine zwitterion <-> H(+) + diphosphate(3-) + AMP + NAD(+) + L-glutamate  (intracellular)
   Genes: SPUL_1126 or MetaCyc_GH9O_2028_MONOMER

7. ATP:nicotinamide-nucleotide adenylyltransferase, EC 2.7.7.1, 2.7.7.18
   H(+) + ATP + beta-nicotinamide D-ribonucleotide <-> diphosphate(3-) + NAD(+)  (intracellular)
   Genes: SPUL_2315 or MetaCyc_GH9O_5747_MONOMER

8. ATP:NAD+ 2'-phosphotransferase, EC 2.7.1.23
   H(+) + NADP(+) + ADP <-> ATP + NAD(+)  (intracellular)
   Genes: SPUL_2748 or SPUL_1293 or SPUL_1294 or SPUL_3532

9. NADPH:NAD+ oxidoreductase, EC 1.6.1.1, 1.6.1.2
   NADPH + NAD(+) <-> NADH(2-) + NADP(+)  (intracellular)
   Genes: SPUL_3532 or SPUL_1293 or SPUL_1294 or SPUL_2748 or MetaCyc_GH9O_1832_MONOMER or MetaCyc_GH9O_1833_MONOMER or MetaCyc_GH9O_5101_MONOMER

10. 6-hydroxy-3-succinoylpyridine hydrolase, EC 1.14.13.163, 3.7.1.-
   2 H(+) + 2 NADH(2-) + dioxygen + 4-(6-hydroxypyridin-3-yl)-4-oxobutanoate <-> 4-oxobutanoate + H2O + 2 NAD(+) + pyridine-2,5-diol  (intracellular)

11. 2,5-dihydroxypyridine:oxygen 5,6-oxidoreductase, EC 1.13.11.9
   H(+) + N-formylmaleamate <-> dioxygen + pyridine-2,5-diol  (intracellular)

12. NADP+ 2'-phosphohydrolase, EC 3.1.3.-
   H2O + NADP(+) <-> NAD(+) + phosphate  (intracellular)

13. NAD+ phosphohydrolase, EC 3.6.1.22, 3.6.1.9, 6.5.1.2
   H2O + NAD(+) <-> 2 H(+) + AMP + beta-nicotinamide D-ribonucleotide  (intracellular)
   Genes: MetaCyc_GH9O_5145_MONOMER

14. Nicotinamide ribonucleotide phosphohydrolase, EC 3.1.3.5
   H2O + beta-nicotinamide D-ribonucleotide <-> beta-nicotinamide D-riboside + phosphate  (intracellular)
   Genes: SPUL_0556 or SPUL_2466 or SPUL_2926 or SPUL_4549 or MetaCyc_GH9O_3066_MONOMER

15. N-Ribosylnicotinamide:orthophosphate ribosyltransferase, EC 2.4.2.1
   H(+) + nicotinamide + alpha-D-ribose 1-phosphate(2-) <-> beta-nicotinamide D-riboside + phosphate  (intracellular)
   Genes: SPUL_4561

16. ATP:N-ribosylnicotinamide 5'-phosphotransferase, EC 2.7.1.22
   H(+) + beta-nicotinamide D-ribonucleotide + ADP <-> beta-nicotinamide D-riboside + ATP  (intracellular)
   Genes: MetaCyc_GH9O_5747_MONOMER

17. Nicotinamide D-ribonucleotide phosphoribohydrolase, EC 3.2.2.14
   H2O + beta-nicotinamide D-ribonucleotide <-> H(+) + nicotinamide + D-ribose 5-phosphate  (intracellular)

18. Nicotinamide amidohydrolase, EC 3.5.1.19
   H2O + nicotinamide <-> NH4(+) + nicotinate  (intracellular)
   Genes: SPUL_1107 or MetaCyc_GH9O_2048_MONOMER

19. Nicotinate D-ribonucleoside:orthophosphate ribosyltransferase, EC 2.4.2.1
   H(+) + nicotinate + alpha-D-ribose 1-phosphate(2-) <-> beta-D-ribosylnicotinate + phosphate  (intracellular)
   Genes: SPUL_4561

20. Nicotinate D-ribonucleotide phosphohydrolase, EC 3.1.3.5
   nicotinate beta-D-ribonucleotide + H2O <-> beta-D-ribosylnicotinate + phosphate  (intracellular)
   Genes: SPUL_0556 or SPUL_2466 or SPUL_2926 or SPUL_4549

21. Nicotinate D-ribonucleotide:diphosphate phosphoribosyltransferase, EC 2.4.2.11
   H(+) + nicotinate + 5-phosphoribosyl diphosphate <-> diphosphate(3-) + nicotinate beta-D-ribonucleotide  (intracellular)
   Genes: SPUL_1999 or MetaCyc_GH9O_2500_MONOMER

22. Nicotinate-nucleotide:pyrophosphate phosphoribosyltransferase (carboxylating), EC 2.4.2.19
   2 H(+) + 5-phosphoribosyl diphosphate + quinolinate(2-) <-> diphosphate(3-) + CO(2) + nicotinate beta-D-ribonucleotide  (intracellular)
   Genes: SPUL_0155 or MetaCyc_GH9O_180_MONOMER

23. Nicotinamide-D-ribonucleotide amidohydrolase, EC 3.5.1.42
   H2O + beta-nicotinamide D-ribonucleotide <-> NH4(+) + nicotinate beta-D-ribonucleotide  (intracellular)
   Genes: MetaCyc_GH9O_3510_MONOMER

24. maleamate amidohydrolase, EC 3.5.1.107
   H2O + maleamate <-> maleate(2-) + NH4(+)  (intracellular)

25. Maleate cis-trans-isomerase, EC 5.2.1.1
   fumarate(2-) <-> maleate(2-)  (intracellular)

26. NAD nucleosidase, mitochondrial, EC 3.2.2.5, 3.2.2.6, 3.5.1.-
   H2O + NAD(+) <-> H(+) + nicotinamide + ADP-D-ribose  (intracellular)

27. glycerone phosphate:iminosuccinate alkyltransferase (cyclizing), EC 2.5.1.72
   Iminoaspartate + glycerone phosphate <-> 2 H2O + quinolinate(2-) + phosphate  (intracellular)
   Genes: SPUL_2220 or MetaCyc_GH9O_2765_MONOMER

28. N-formylmaleamic acid amidohydrolase, EC 3.5.1.106
   H2O + N-formylmaleamate <-> H(+) + formate + maleamate  (intracellular)

Genes: SPUL_0285, MetaCyc_GH9O_334_MONOMER, SPUL_2220, MetaCyc_GH9O_2765_MONOMER, SPUL_0155, MetaCyc_GH9O_180_MONOMER, SPUL_0556, SPUL_2466, SPUL_2926, SPUL_4549, SPUL_4561, SPUL_2315, MetaCyc_GH9O_2898_MONOMER, SPUL_1126, MetaCyc_GH9O_2028_MONOMER, SPUL_1999, MetaCyc_GH9O_2500_MONOMER, SPUL_1107, MetaCyc_GH9O_2048_MONOMER, MetaCyc_GH9O_5747_MONOMER, MetaCyc_GH9O_3066_MONOMER, SPUL_2748, SPUL_1293, SPUL_1294, SPUL_3532, MetaCyc_GH9O_1832_MONOMER, MetaCyc_GH9O_1833_MONOMER, MetaCyc_GH9O_5101_MONOMER, MetaCyc_GH9O_5145_MONOMER, MetaCyc_GH9O_3510_MONOMER

Subsystem: Nicotinate and nicotinamide metabolism